Lactobacillus plantarum strain Nizo2535 (Tjmoutinho/Lactobacillus): Phenylalanine metabolism
Organism: Lactiplantibacillus plantarum
3 reactions and 4 genes.
The model file names no subsystems; reactions are grouped by the subsystem or pathway that their identifiers have in BiGG, VMH, KEGG or MetaCyc, so a group may be only a fragment of its pathway.

1. 2-phenylacetamide amidohydrolase, EC 3.5.1.4
   H2O + H+ + 2-Phenylacetamide ⇌ NH3 + PACT  (cytosol)
   Genes: 1590_._207_._peg_._91

2. acetaldehyde:NAD+ oxidoreductase (CoA-acetylating), EC 1.2.1.10
   NAD + CoA + Acetaldehyde ⇌ NADH + Acetyl-CoA + H+  (cytosol)
   Genes: 1590_._207_._peg_._182 or 1590_._207_._peg_._515

3. L-Phenylalanine:2-oxoglutarate aminotransferase, EC 2.6.1.1, 2.6.1.5, 2.6.1.57
   2-Oxoglutarate + L-Phenylalanine ⇌ L-Glutamate + Phenylpyruvate  (cytosol)
   Genes: 1590_._207_._peg_._1433